Xylene degradation - Staphylococcus aureus subsp. aureus LGA251 (MRSA)
KEGG pathway suf00622
Organism: Staphylococcus aureus subsp. aureus LGA251 (MRSA) (Prokaryotes > Bacteria > Bacilli > Staphylococcus)
Derived from the reference map by orthology, which does not show that the pathway is active here.
Class: Metabolism > Xenobiotics biodegradation and metabolism

[Reactions]
4-Methylcatechol => 2-Hydroxy-5-methyl-cis,cis-muconic semialdehyde. 4-Methylcatechol + Oxygen <=> 2-Hydroxy-5-methyl-cis,cis-muconic semialdehyde (R05295, EC 1.13.11.2). Catalysed by catechol 2,3-dioxygenase: SARLGA251_11050, SARLGA251_22970.
2-Hydroxy-5-methyl-cis,cis-muconate <=> 2-Oxo-5-methyl-cis-muconate (R05389, EC 5.3.2.6). Catalysed by 4-oxalocrotonate tautomerase: SARLGA251_12720.
2,3-Dihydroxytoluene => 2-Hydroxy-6-keto-2,4-heptadienoate. 2,3-Dihydroxytoluene + Oxygen <=> 2-Hydroxy-6-keto-2,4-heptadienoate (R04089, EC 1.13.11.2). Catalysed by catechol 2,3-dioxygenase: SARLGA251_11050, SARLGA251_22970.
